One subsystem of KBase model GCF_000196835.1, a genome-scale metabolic model of Amycolatopsis mediterranei U32: 19 reactions and 45 genes.
The model file names no subsystems; reactions are grouped by the subsystem or pathway that their identifiers have in BiGG, VMH, KEGG or MetaCyc, so a group may be only a fragment of its pathway.

reaction | equation | compartment | EC | gene rule | PMID
(S)-1-pyrroline-5-carboxylate:NAD+ oxidoreductase | 2 H2O + NAD + 1-Pyrroline-5-carboxylate <-> NADH + L-Glutamate + H+ | cytosol | 1.5.1.12 | AMED_2661 | -
L-glutamine:D-fructose-6-phosphate isomerase (deaminating) | L-Glutamine + D-fructose-6-phosphate <-> L-Glutamate + D-Glucosamine phosphate | cytosol | 2.6.1.16 | AMED_0736 and AMED_7433 | -
L-Glutamate:NAD+ oxidoreductase (deaminating) | H2O + NAD + L-Glutamate <-> NADH + NH3 + 2-Oxoglutarate + H+ | cytosol | 1.4.1.2, 1.4.1.3, 1.4.1.4 | AMED_6827 or (AMED_4966 and AMED_1346) | -
4-Aminobutanoate:2-oxoglutarate aminotransferase | 2-Oxoglutarate + GABA <-> L-Glutamate + 4-Oxobutanoate | cytosol | 2.6.1.19 | AMED_1196 and AMED_7878 | -
L-Glutamate:ammonia ligase (ADP-forming) | ATP + NH3 + L-Glutamate -> ADP + Phosphate + L-Glutamine + H+ | cytosol | 6.3.1.2 | AMED_1220 and AMED_1229 | -
L-aspartate:L-glutamine amido-ligase (AMP-forming) | H2O + ATP + L-Aspartate + L-Glutamine -> PPi + AMP + L-Glutamate + 2 H+ + L-Asparagine | cytosol | 6.3.5.4 | AMED_0551 and AMED_2192 and AMED_1891 | -
L-Glutamate:NADP+ oxidoreductase (deaminating) | H2O + NADP + L-Glutamate <-> NADPH + NH3 + 2-Oxoglutarate + H+ | cytosol | 1.4.1.3, 1.4.1.4 | AMED_4966 and AMED_1346 | -
L-Aspartate:2-oxoglutarate aminotransferase | 2-Oxoglutarate + L-Aspartate <-> L-Glutamate + Oxaloacetate | cytosol | 2.6.1.1 | AMED_7011 and AMED_0417 and AMED_0419 and AMED_1824 and AMED_4173 and AMED_9153 and AMED_2403 and AMED_7541 and AMED_2032 and AMED_1581 and AMED_8341 | -
L-glutamate 1-carboxy-lyase (4-aminobutanoate-forming) | L-Glutamate + H+ -> CO2 + GABA | cytosol | 4.1.1.15 | AMED_8869 | -
L-Glutamate:NADP+ oxidoreductase (transaminating) | NADP + 2 L-Glutamate <-> NADPH + 2-Oxoglutarate + L-Glutamine + H+ | cytosol | 1.4.1.13 | AMED_2306 and AMED_7037 and AMED_2307 and AMED_7036 | -
L-Glutamine amidohydrolase | H2O + L-Glutamine -> NH3 + L-Glutamate | cytosol | 3.5.1.2, 3.5.1.38, 6.3.5.4 | AMED_4600 or AMED_1215 | -
L-Asparagine amidohydrolase | H2O + L-Asparagine -> NH3 + L-Aspartate | cytosol | 3.5.1.1, 3.5.1.38 | AMED_1733 | -
L-Aspartic acid:oxygen oxidoreductase (deaminating) | H2O + O2 + L-Aspartate -> NH3 + H2O2 + Oxaloacetate | cytosol | 1.4.3.16, 1.4.3.2 | AMED_2224 | -
L-Citrulline:L-aspartate ligase (AMP-forming) | ATP + L-Aspartate + Citrulline <-> PPi + AMP + 2 H+ + L-Argininosuccinate | cytosol | 6.3.4.5 | AMED_4417 and AMED_6038 | -
2-(Nomega-L-arginino)succinate arginine-lyase (fumarate-forming) | L-Argininosuccinate <-> L-Arginine + Fumarate | cytosol | 4.3.2.1 | AMED_6037 and AMED_4761 and AMED_4760 | -
L-Aspartate ammonia-lyase | L-Aspartate <-> NH3 + Fumarate | cytosol | 3.5.1.38, 4.3.1.1 | AMED_2406 and AMED_2149 | -
Succinate-semialdehyde:NADP+ oxidoreductase | H2O + NADP + 4-Oxobutanoate -> NADPH + Succinate + 2 H+ | cytosol | 1.2.1.16, 1.2.1.79 | AMED_5916 and AMED_7877 | -
Succinate-semialdehyde:NAD+ oxidoreductase | H2O + NAD + 4-Oxobutanoate -> NADH + Succinate + 2 H+ | cytosol | 1.2.1.16, 1.2.1.24 | AMED_5916 | -
L-Alanine:NAD+ oxidoreductase (deaminating) | H2O + NAD + L-Alanine <-> NADH + NH3 + Pyruvate + H+ | cytosol | 1.4.1.1 | AMED_5587 and AMED_7939 and AMED_3599 | -

Subsystem: Alanine, aspartate and glutamate metabolism